164 (SBRG/bigg_models): Oxidative Phosphorylation
Organism: an organism or community that the file does not name
45 reactions and 70 genes.

1. ATP synthase (four protons for one ATP) (periplasm) (ATPS4rpp), EC 3.6.3.14
   4 H+ [periplasm] + ADP [cytosol] + Phosphate [cytosol] <=> 3 H+ [cytosol] + H2O [cytosol] + ATP [cytosol]
   Genes: ((SFxv_4159 and SFxv_4160 and SFxv_4161) and (SFxv_4153 and SFxv_4154 and SFxv_4155 and SFxv_4156 and SFxv_4157) and SFxv_4162) or ((SFxv_4159 and SFxv_4160 and SFxv_4161) and (SFxv_4153 and SFxv_4154 and SFxv_4155 and SFxv_4156 and SFxv_4157))

2. Gamma-butyrobetainyl-CoA: carnitine CoA transferase (CRNBTCT), EC 2.8.3.21
   gamma-butyrobetainyl-CoA + L-Carnitine <=> L-Carnitinyl-CoA + gamma-butyrobetaine  (cytosol)
   Genes: SFxv_0036

3. Carnitine-CoA racemase (CRNCAR), EC 5.1.1
   L-Carnitinyl-CoA <=> D-carnitinyl-CoA  (cytosol)
   Genes: SFxv_0034

4. Crotonobetainyl-CoA: carnitine CoA transferase (CRNCBCT), EC 2.8.3.21
   L-Carnitine + crotonobetainyl-CoA <=> crotonobetaine + L-Carnitinyl-CoA  (cytosol)
   Genes: SFxv_0036

5. Carnityl-CoA dehydratse (CRNCDH), EC 4.2.1.149
   L-Carnitinyl-CoA <=> H2O + crotonobetainyl-CoA  (cytosol)
   Genes: SFxv_0034

6. Crotonobetaine-CoA Ligase (CTBTCAL2)
   crotonobetaine + Coenzyme A + ATP => ADP + Phosphate + crotonobetainyl-CoA  (cytosol)
   Genes: SFxv_0035

7. Carnitine-CoA Ligase (CRNCAL2)
   L-Carnitine + ATP + Coenzyme A => L-Carnitinyl-CoA + Phosphate + ADP  (cytosol)
   Genes: SFxv_0035

8. D-Carnitine-CoA Ligase (CRNDCAL2)
   ATP + D-Carnitine + Coenzyme A => D-carnitinyl-CoA + Phosphate + ADP  (cytosol)
   Genes: SFxv_0035

9. Cytochrome oxidase bd (ubiquinol-8: 2 protons) (periplasm) (CYTBDpp)
   2 H+ [cytosol] + 0.5 O2 [cytosol] + Ubiquinol-8 [cytosol] => 2 H+ [periplasm] + Ubiquinone-8 [cytosol] + H2O [cytosol]
   Genes: (SFxv_1062 and SFxv_1063) or (SFxv_0621 and SFxv_0620)

10. Glycerol-3-phosphate dehydrogenase (ubiquinone-8) (G3PD5)
   Glycerol 3-phosphate + Ubiquinone-8 => Dihydroxyacetone phosphate + Ubiquinol-8  (cytosol)
   Genes: (SFxv_2564 and SFxv_2565 and SFxv_2566) or SFxv_3764

11. Glucose dehydrogenase (ubiquinone-8 as acceptor) (periplasm) (GLCDpp)
   Ubiquinone-8 [cytosol] + H2O [periplasm] + D-Glucose [periplasm] => H+ [periplasm] + Ubiquinol-8 [cytosol] + D-Gluconate [periplasm]
   Genes: SFxv_0127 or SFxv_0857

12. Hydrogenase (ubiquinone-8: 2 protons) (periplasm) (HYD1pp)
   H2 [cytosol] + Ubiquinone-8 [cytosol] + 2 H+ [cytosol] => 2 H+ [periplasm] + Ubiquinol-8 [cytosol]
   Genes: (SFxv_1056 and SFxv_1057 and SFxv_1058) or (SFxv_3337 and SFxv_3338 and SFxv_3339 and SFxv_3340)

13. L-LACD2
   Ubiquinone-8 + L-Lactate => Pyruvate + Ubiquinol-8  (cytosol)
   Genes: SFxv_3972 or (SFxv_0275 and SFxv_0274 and SFxv_0273)

14. Pyruvate oxidase (POX)
   H2O + Ubiquinone-8 + Pyruvate => CO2 + Acetate + Ubiquinol-8  (cytosol)
   Genes: SFxv_0895

15. D-lactate dehydrogenase (LDH_D2)
   D-Lactate + Ubiquinone-8 => Pyruvate + Ubiquinol-8  (cytosol)
   Genes: SFxv_2450

16. NADH dehydrogenase (ubiquinone-8 & 3 protons) (periplasm) (NADH16pp), EC 1.6.5.3
   4 H+ [cytosol] + Ubiquinone-8 [cytosol] + Nicotinamide adenine dinucleotide - reduced [cytosol] => 3 H+ [periplasm] + Nicotinamide adenine dinucleotide [cytosol] + Ubiquinol-8 [cytosol]
   Genes: SFxv_2596 and SFxv_2597 and SFxv_2598 and SFxv_2599 and SFxv_2600 and SFxv_2601 and SFxv_2602 and SFxv_2603 and SFxv_2604 and SFxv_2605 and SFxv_2606 and SFxv_2607 and SFxv_2608

17. NADH dehydrogenase (ubiquinone-8 ) (NADH5)
   H+ + Ubiquinone-8 + Nicotinamide adenine dinucleotide - reduced => Nicotinamide adenine dinucleotide + Ubiquinol-8  (cytosol)
   Genes: SFxv_1266

18. NADPH Quinone Reductase (Ubiquinone-8) (NADPHQR2)
   H+ + Ubiquinone-8 + Nicotinamide adenine dinucleotide phosphate - reduced => Nicotinamide adenine dinucleotide phosphate + Ubiquinol-8  (cytosol)
   Genes: SFxv_3369

19. NAD transhydrogenase (NADTRHD), EC 1.6.1.1, 1.6.1.2, 1.6.1.3
   Nicotinamide adenine dinucleotide + Nicotinamide adenine dinucleotide phosphate - reduced => Nicotinamide adenine dinucleotide phosphate + Nicotinamide adenine dinucleotide - reduced  (cytosol)
   Genes: SFxv_4407 or (SFxv_1819 and SFxv_1820)

20. Nitrate reductase (Ubiquinol-8) (periplasm) (NO3R1pp)
   2 H+ [cytosol] + Ubiquinol-8 [cytosol] + Nitrate [cytosol] => 2 H+ [periplasm] + Nitrite [cytosol] + Ubiquinone-8 [cytosol] + H2O [cytosol]
   Genes: SFxv_1400 and SFxv_1401 and SFxv_1402 and SFxv_1403

21. Nitrite Reductase (NADH) (NTRIR2x), EC 1.7.1.15, 1.7.1.4
   Nitrite + 5 H+ + 3 Nicotinamide adenine dinucleotide - reduced => 3 Nicotinamide adenine dinucleotide + Ammonium + 2 H2O  (cytosol)
   Genes: SFxv_3695 and SFxv_3696

22. PPK2r
   Diphosphate + ATP <=> ADP + Inorganic triphosphate  (cytosol)
   Genes: SFxv_2799

23. PPKr
   Phosphate + ATP <=> ADP + Diphosphate  (cytosol)
   Genes: SFxv_2799

24. Quinol monooxygenase (Ubiquinol-8) (QMO2)
   2 O2 + Ubiquinol-8 => 2 H+ + Ubiquinone-8 + 2 Superoxide anion  (cytosol)
   Genes: SFxv_3370

25. Succinate dehydrogenase (irreversible) (SUCDi)
   Succinate + Ubiquinone-8 => Fumarate + Ubiquinol-8  (cytosol)
   Genes: SFxv_0635 and SFxv_0634 and SFxv_0633 and SFxv_0632

26. NAD(P) transhydrogenase (periplasm) (THD2pp), EC 1.6.1.1
   2 H+ [periplasm] + Nicotinamide adenine dinucleotide phosphate [cytosol] + Nicotinamide adenine dinucleotide - reduced [cytosol] => 2 H+ [cytosol] + Nicotinamide adenine dinucleotide [cytosol] + Nicotinamide adenine dinucleotide phosphate - reduced [cytosol]
   Genes: SFxv_1819 and SFxv_1820

27. Thioredoxin reductase (NADPH) (TRDR), EC 1.6.4.5, 1.8.1.9
   H+ + Nicotinamide adenine dinucleotide phosphate - reduced + Oxidized thioredoxin => Reduced thioredoxin + Nicotinamide adenine dinucleotide phosphate  (cytosol)
   Genes: (SFxv_4200 and SFxv_0917) or (SFxv_0917 and SFxv_2901)

28. Cytochrome oxidase bd (menaquinol-8: 2 protons) (periplasm) (CYTBD2pp)
   Menaquinol 8 [cytosol] + 0.5 O2 [cytosol] + 2 H+ [cytosol] => 2 H+ [periplasm] + Menaquinone 8 [cytosol] + H2O [cytosol]
   Genes: SFxv_1062 and SFxv_1063

29. Glycerol-3-phosphate dehydrogenase (menaquinone-8) (G3PD6)
   Glycerol 3-phosphate + Menaquinone 8 => Menaquinol 8 + Dihydroxyacetone phosphate  (cytosol)
   Genes: SFxv_2564 and SFxv_2565 and SFxv_2566

30. Dimethyl sulfoxide reductase (Menaquinol 8) (periplasm) (DMSOR1pp)
   Menaquinol 8 [cytosol] + Dimethyl sulfoxide [periplasm] => Dimethyl sulfide [periplasm] + Menaquinone 8 [cytosol] + H2O [periplasm]
   Genes: SFxv_2137 and SFxv_2138

31. Hydrogenase (menaquinone8: 2 protons) (periplasm) (HYD2pp)
   2 H+ [cytosol] + H2 [cytosol] + Menaquinone 8 [cytosol] => 2 H+ [periplasm] + Menaquinol 8 [cytosol]
   Genes: (SFxv_1056 and SFxv_1057 and SFxv_1058) or (SFxv_3337 and SFxv_3338 and SFxv_3339 and SFxv_3340)

32. Nitrate reductase (Menaquinol-8) (periplasm) (NO3R2pp)
   2 H+ [cytosol] + Menaquinol 8 [cytosol] + Nitrate [cytosol] => 2 H+ [periplasm] + Menaquinone 8 [cytosol] + Nitrite [cytosol] + H2O [cytosol]
   Genes: SFxv_1400 and SFxv_1401 and SFxv_1402 and SFxv_1403

33. L-LACD3
   L-Lactate + Menaquinone 8 => Menaquinol 8 + Pyruvate  (cytosol)
   Genes: SFxv_3972 or (SFxv_0275 and SFxv_0274 and SFxv_0273)

34. Quinol monooxygenase (menaquinol 8) (QMO3)
   Menaquinol 8 + 2 O2 => 2 H+ + Menaquinone 8 + 2 Superoxide anion  (cytosol)
   Genes: SFxv_3370

35. NADH dehydrogenase (menaquinone-8 & 0 protons) (NADH10)
   Menaquinone 8 + H+ + Nicotinamide adenine dinucleotide - reduced => Menaquinol 8 + Nicotinamide adenine dinucleotide  (cytosol)
   Genes: SFxv_1266

36. Trimethylamine N-oxide reductase (menaquinol 8) (periplasm) (TMAOR1pp)
   Menaquinol 8 [cytosol] + H+ [periplasm] + Trimethylamine N-oxide [periplasm] => Menaquinone 8 [cytosol] + H2O [periplasm] + trimethylamine [periplasm]
   Genes: SFxv_2137 and SFxv_2138

37. NADH dehydrogenase (menaquinone-8 & 3 protons) (periplasm) (NADH17pp), EC 1.6.5.3
   Nicotinamide adenine dinucleotide - reduced [cytosol] + Menaquinone 8 [cytosol] + 4 H+ [cytosol] => 3 H+ [periplasm] + Menaquinol 8 [cytosol] + Nicotinamide adenine dinucleotide [cytosol]
   Genes: SFxv_2596 and SFxv_2597 and SFxv_2598 and SFxv_2599 and SFxv_2600 and SFxv_2601 and SFxv_2602 and SFxv_2603 and SFxv_2604 and SFxv_2605 and SFxv_2606 and SFxv_2607 and SFxv_2608

38. NADPH Quinone Reductase (Menaquinone-8) (NADPHQR3)
   H+ + Menaquinone 8 + Nicotinamide adenine dinucleotide phosphate - reduced => Menaquinol 8 + Nicotinamide adenine dinucleotide phosphate  (cytosol)
   Genes: SFxv_3369

39. Dimethyl sulfoxide reductase (Demethylmenaquinol 8) (periplasm) (DMSOR2pp)
   Dimethyl sulfoxide [periplasm] + 2-Demethylmenaquinol 8 [cytosol] => Dimethyl sulfide [periplasm] + H2O [periplasm] + 2-Demethylmenaquinone 8 [cytosol]
   Genes: SFxv_2137 and SFxv_2138

40. Glycerol-3-phosphate dehydrogenase (demethylmenaquinone-8) (G3PD7), EC 1.1.99.5
   Glycerol 3-phosphate + 2-Demethylmenaquinone 8 => 2-Demethylmenaquinol 8 + Dihydroxyacetone phosphate  (cytosol)
   Genes: SFxv_2564 and SFxv_2565 and SFxv_2566

41. Trimethylamine N-oxide reductase (demethylmenaquinol 8) (periplasm) (TMAOR2pp)
   H+ [periplasm] + 2-Demethylmenaquinol 8 [cytosol] + Trimethylamine N-oxide [periplasm] => 2-Demethylmenaquinone 8 [cytosol] + trimethylamine [periplasm] + H2O [periplasm]
   Genes: SFxv_2137 and SFxv_2138

42. Hydrogenase (Demethylmenaquinone-8: 2 protons) (periplasm) (HYD3pp), EC 1.18.99.1
   2 H+ [cytosol] + H2 [cytosol] + 2-Demethylmenaquinone 8 [cytosol] => 2 H+ [periplasm] + 2-Demethylmenaquinol 8 [cytosol]
   Genes: (SFxv_1056 and SFxv_1057 and SFxv_1058) or (SFxv_3337 and SFxv_3338 and SFxv_3339 and SFxv_3340)

43. NADH dehydrogenase (demethylmenaquinone-8 & 3 protons) (periplasm) (NADH18pp), EC 1.6.5.3
   4 H+ [cytosol] + 2-Demethylmenaquinone 8 [cytosol] + Nicotinamide adenine dinucleotide - reduced [cytosol] => 3 H+ [periplasm] + Nicotinamide adenine dinucleotide [cytosol] + 2-Demethylmenaquinol 8 [cytosol]
   Genes: SFxv_2596 and SFxv_2597 and SFxv_2598 and SFxv_2599 and SFxv_2600 and SFxv_2601 and SFxv_2602 and SFxv_2603 and SFxv_2604 and SFxv_2605 and SFxv_2606 and SFxv_2607 and SFxv_2608

44. NADH dehydrogenase (demethylmenaquinone-8 & 0 protons) (NADH9)
   H+ + 2-Demethylmenaquinone 8 + Nicotinamide adenine dinucleotide - reduced => Nicotinamide adenine dinucleotide + 2-Demethylmenaquinol 8  (cytosol)
   Genes: SFxv_1266

45. NADPH Quinone Reductase (2-Demethylmenaquinone-8) (NADPHQR4)
   H+ + Nicotinamide adenine dinucleotide phosphate - reduced + 2-Demethylmenaquinone 8 => Nicotinamide adenine dinucleotide phosphate + 2-Demethylmenaquinol 8  (cytosol)
   Genes: SFxv_3369